Citrate cycle (TCA cycle) in Limosilactobacillus fermentum
Subsystem of Lactobacillus fermentum strain 222 (Tjmoutinho/Lactobacillus), a genome-scale metabolic model of Limosilactobacillus fermentum. It holds 3 reactions and 2 genes.
The model file names no subsystems; reactions are grouped by the subsystem or pathway that their identifiers have in BiGG, VMH, KEGG or MetaCyc, so a group may be only a fragment of its pathway.

- L-Malate <-> H2O + Fumarate in the cytosol. (S)-malate hydro-lyase (fumarate-forming) (EC 4.2.1.2), encoded by 1613__SBML_DOT$SBML_DOT__peg_._641.
- Lipoamide + 3-Carboxy-1-hydroxypropyl-ThPP <-> TPP + S-Succinyldihydrolipoamide in the cytosol. 3-Carboxy-1-hydroxypropyl-ThPP:lipoamde (EC 1.2.4.2), encoded by 1613__SBML_DOT$SBML_DOT__peg_._1923.
- 2-Oxoglutarate + TPP + H+ -> CO2 + 3-Carboxy-1-hydroxypropyl-ThPP in the cytosol. 2-Oxoglutarate:Thiamin diphosphate 2-oxidoreductase(decarboxylating (EC 1.2.4.2), encoded by 1613__SBML_DOT$SBML_DOT__peg_._1923.